Propanoate metabolism - Staphylococcus aureus subsp. aureus FDAARGOS_5
KEGG pathway sauf00640
Organism: Staphylococcus aureus subsp. aureus FDAARGOS_5 (Prokaryotes > Bacteria > Bacilli > Staphylococcus)
Derived from the reference map by orthology, which does not show that the pathway is active here.
Class: Metabolism > Carbohydrate metabolism

## Reactions
  Oxaloacetate + Propanoyl-CoA <=> 2-Methylcitrate. 2-Methylcitrate + CoA <=> Propanoyl-CoA + Oxaloacetate + H2O (R00931, EC 2.3.3.5). Catalysed by 2-methylcitrate synthase: X998_1709.
  (Z)-But-2-ene-1,2,3-tricarboxylate <=> (2S,3R)-3-Hydroxybutane-1,2,3-tricarboxylate. (2S,3R)-3-Hydroxybutane-1,2,3-tricarboxylate <=> (Z)-But-2-ene-1,2,3-tricarboxylate + H2O (R04425, EC 4.2.1.99). Catalysed by aconitate hydratase A / 2-methylisocitrate dehydratase: acnA (X998_1359).
  Propanoyl-CoA <=> Propionyladenylate. Propionyladenylate + CoA <=> AMP + Propanoyl-CoA (R00926, EC 6.2.1.1). Catalysed by acetyl-CoA synthetase: X998_1748, X998_2590.
  Propionyladenylate <=> Propanoate. ATP + Propanoate <=> Diphosphate + Propionyladenylate (R01354, EC 6.2.1.1). Catalysed by acetyl-CoA synthetase: X998_1748, X998_2590.
  Propanoyl phosphate <=> Propanoyl-CoA. Propanoyl-CoA + Orthophosphate <=> Propanoyl phosphate + CoA (R00921, EC 2.3.1.8). Catalysed by phosphate acetyltransferase: pta (X998_0629).
  2-Oxobutanoate <=> Propanoyl-CoA. 2-Oxobutanoate + CoA <=> Propanoyl-CoA + Formate (R06987, EC 2.3.1.54). Catalysed by formate C-acetyltransferase: X998_0201.
  Thiamin diphosphate + 2-Oxobutanoate => 2-(alpha-Hydroxypropyl)thiamine diphosphate. 2-Oxobutanoate + Thiamin diphosphate <=> 2-(alpha-Hydroxypropyl)thiamine diphosphate + CO2 (R10996, EC 1.2.4.4). Catalysed by 2-oxoisovalerate dehydrogenase E1 component subunit alpha: X998_1529; 2-oxoisovalerate dehydrogenase E1 component subunit beta: X998_1528.
  2-(alpha-Hydroxypropyl)thiamine diphosphate + Enzyme N6-(lipoyl)lysine <=> Enzyme N6-(S-propyldihydrolipoyl)lysine + Thiamin diphosphate (R10997, EC 1.2.4.4). Catalysed by 2-oxoisovalerate dehydrogenase E1 component subunit alpha: X998_1529; 2-oxoisovalerate dehydrogenase E1 component subunit beta: X998_1528.
  Enzyme N6-(S-propyldihydrolipoyl)lysine => Enzyme N6-(dihydrolipoyl)lysine + Propanoyl-CoA. Propanoyl-CoA + Enzyme N6-(dihydrolipoyl)lysine <=> CoA + Enzyme N6-(S-propyldihydrolipoyl)lysine (R10998, EC 2.3.1.168). Catalysed by 2-oxoisovalerate dehydrogenase E2 component (dihydrolipoyl transacylase): X998_1527.
  Enzyme N6-(dihydrolipoyl)lysine => Enzyme N6-(lipoyl)lysine. Enzyme N6-(dihydrolipoyl)lysine + NAD+ <=> Enzyme N6-(lipoyl)lysine + NADH + H+ (R07618, EC 1.8.1.4). Catalysed by dihydrolipoyl dehydrogenase: lpdA (X998_1094), lpdA (X998_1530).
  Propanoate <=> Propanoyl-CoA. Acetyl-CoA + Propanoate <=> Acetate + Propanoyl-CoA (R00928, EC 2.8.3.1). Catalysed by propionate CoA-transferase: X998_0210.
  Propanoate <=> Propanoyl phosphate. ATP + Propanoate <=> ADP + Propanoyl phosphate (R01353, EC 2.7.2.1). Catalysed by acetate kinase: X998_1726.
  Propenoyl-CoA => Propanoyl-CoA. Propanoyl-CoA + NADP+ <=> Propenoyl-CoA + NADPH + H+ (R00919, EC 1.3.1.-). Catalysed by acrylyl-CoA reductase (NADPH): X998_2355.
  beta-Alanine <=> 3-Oxopropanoate. beta-Alanine + 2-Oxoglutarate <=> 3-Oxopropanoate + L-Glutamate (R00908, EC 2.6.1.19). Catalysed by 4-aminobutyrate aminotransferase: X998_2586.
  Acetyl-CoA => Malonyl-CoA. ATP + Acetyl-CoA + HCO3- <=> ADP + Orthophosphate + Malonyl-CoA (R00742, EC 6.4.1.2). Catalysed by acetyl-CoA carboxylase, biotin carboxylase subunit: accC (X998_1538), X998_1629; acetyl-CoA carboxylase carboxyl transferase subunit alpha: X998_1715; acetyl-CoA carboxylase carboxyl transferase subunit beta: X998_1716; acetyl-CoA carboxylase biotin carboxyl carrier protein: accB (X998_1539), X998_1630.
  Succinate <=> Succinyl-CoA. ATP + Succinate + CoA <=> ADP + Orthophosphate + Succinyl-CoA (R00405, EC 6.2.1.5). Catalysed by succinyl-CoA synthetase alpha subunit: X998_1247; succinyl-CoA synthetase beta subunit: X998_1246.
  2-Hydroxybutanoic acid <=> 2-Oxobutanoate. 2-Hydroxybutanoic acid + NAD+ <=> 2-Oxobutanoate + NADH + H+ (R01000, EC 1.1.1.27). Catalysed by L-lactate dehydrogenase: X998_0216, X998_2584.
  (S)-Lactate <=> Lactoyl-CoA. Lactoyl-CoA + Propanoate <=> (S)-Lactate + Propanoyl-CoA (R01449, EC 2.8.3.1). Catalysed by propionate CoA-transferase: X998_0210.
